One subsystem of 873533.3 (emmamglass/ProbioticsAndWomensHealth), a genome-scale metabolic model of Hoylesella oralis ATCC 33269: 56 reactions and 52 genes.
The model file names no subsystems; reactions are grouped by the subsystem or pathway that their identifiers have in BiGG, VMH, KEGG or MetaCyc, so a group may be only a fragment of its pathway.
Identifiers like peo:AS203_05850 are KEGG genes, often of other species, which seem to stand in for this genome's matching genes.

reaction | equation | compartment | EC | gene rule | PMID
CTP synthase | H2O + ATP + L-Glutamine + UTP -> ADP + Phosphate + L-Glutamate + CTP + 2 H+ | cytosol | 6.3.4.2 | peo:AS203_05850 or hhm:BN341_18130 | -
Utp:Ammonia Ligase (Adp-Forming) | NH3 + ATP + UTP -> ADP + Phosphate + CTP + 2 H+ | cytosol | 6.3.4.2 | peo:AS203_05850 or hhm:BN341_18130 | -
3-Hydroxypropionate:Nadp+ Oxidoreductase | Hydracrylic acid + NADP <-> 3-Oxopropanoate + NADPH + H+ | cytosol | 1.1.1.-, 1.1.1.298 | aok:A3BBH6_09350 or peo:AS203_08070 | -
Cytidylate Kinase | ATP + CMP + H+ <-> ADP + CDP | cytosol | 2.7.4.14, 2.7.4.25 | pru:PRU_1828 or byl:A4V09_06825 | -
2'-Deoxycytidine diphosphate:oxidized-thioredoxin 2'-oxidoreductase | CDP + trdrd <-> dCDP + H2O + trdox | cytosol | 1.17.4.1 | peo:AS203_11395 or erm:EYR00_05710 or peo:AS203_06495 or peo:AS203_11390 | -
dCTP:cytidine 5'-phosphotransferase | dCTP + Cytidine <-> CMP + H+ + dCDP | cytosol | 2.7.1.48 | poc:NCTC13071_00590 or peo:AS203_04540 | -
dCTP:uridine 5'-phosphotransferase | Uridine + dCTP <-> H+ + UMP + dCDP | cytosol | 2.7.1.48 | poc:NCTC13071_00590 or peo:AS203_04540 | -
Ump Kinase | UMP + ATP + H+ <-> UDP + ADP | cytosol | 2.7.4.14, 2.7.4.22, 2.7.4.4 | pje:CRM71_02335 or pru:PRU_1828 or byl:A4V09_06825 | -
ITP:uridine 5'-phosphotransferase | ITP + Uridine <-> IDP + H+ + UMP | cytosol | 2.7.1.48 | poc:NCTC13071_00590 or peo:AS203_04540 | -
ITP:cytidine 5'-phosphotransferase | ITP + Cytidine <-> CMP + H+ + IDP | cytosol | 2.7.1.48 | poc:NCTC13071_00590 or peo:AS203_04540 | -
dUTP:uridine 5'-phosphotransferase | dUTP + Uridine <-> H+ + UMP + dUDP | cytosol | 2.7.1.48 | poc:NCTC13071_00590 or peo:AS203_04540 | -
dGTP:uridine 5'-phosphotransferase | dGTP + Uridine <-> H+ + UMP + dGDP | cytosol | 2.7.1.48 | poc:NCTC13071_00590 or peo:AS203_04540 | -
GTP:uridine 5'-phosphotransferase | GTP + Uridine <-> GDP + H+ + UMP | cytosol | 2.7.1.48 | poc:NCTC13071_00590 or peo:AS203_04540 | -
UTP:uridine 5'-phosphotransferase | UTP + Uridine <-> UDP + H+ + UMP | cytosol | 2.7.1.48 | poc:NCTC13071_00590 or peo:AS203_04540 | -
dTTP:uridine 5'-phosphotransferase | Uridine + TTP <-> H+ + UMP + dTDP | cytosol | 2.7.1.48 | poc:NCTC13071_00590 or peo:AS203_04540 | -
ATP:uridine 5'-phosphotransferase | ATP + Uridine <-> ADP + H+ + UMP | cytosol | 2.7.1.48 | poc:NCTC13071_00590 or peo:AS203_04540 | -
dATP:uridine 5'-phosphotransferase | dATP + Uridine <-> H+ + UMP + dADP | cytosol | 2.7.1.48 | poc:NCTC13071_00590 or peo:AS203_04540 | -
Rxnqt-4150 | H2O + UMP -> Phosphate + Uridine | cytosol | 3.1.3.5 | poc:NCTC13071_02344 or ibu:IB211_02952c or dun:FDZ78_08885 or gav:C5O27_18825 or peo:AS203_01950 or bse:Bsel_0991 or plab:C6361_35820 | -
Cytidine Deaminase | Cytidine + H2O + H+ <-> Uridine + NH3 | cytosol | 3.5.4.5 | dau:Daud_2046 or peo:AS203_06480 | -
Uridine:Phosphate Alpha-D-Ribosyltransferase | Phosphate + Uridine <-> Uracil + Ribose 1-phosphate | cytosol | 2.4.2.2, 2.4.2.3 | poc:NCTC13071_01362 | -
UMP diphosphorylase | Uracil + PRPP -> PPi + H+ + UMP | cytosol | 2.4.2.9 | peo:AS203_11120 | -
deoxyuridine:orthophosphate 2-deoxy-D-ribosyltransferase | Phosphate + Deoxyuridine <-> Uracil + deoxyribose-1-phosphate | cytosol | 2.4.2.1, 2.4.2.23, 2.4.2.3 | peo:AS203_02085 or poc:NCTC13071_01362 | -
dATP:cytidine 5'-phosphotransferase | dATP + Cytidine <-> CMP + H+ + dADP | cytosol | 2.7.1.48 | poc:NCTC13071_00590 or peo:AS203_04540 | -
dTTP:cytidine 5'-phosphotransferase | TTP + Cytidine <-> dTDP + CMP + H+ | cytosol | 2.7.1.48 | poc:NCTC13071_00590 or peo:AS203_04540 | -
ATP:dTMP phosphotransferase | ATP + H+ + dTMP <-> ADP + dTDP | cytosol | 2.7.4.12, 2.7.4.13, 2.7.4.9 | - | -
dGTP:cytidine 5'-phosphotransferase | dGTP + Cytidine <-> CMP + H+ + dGDP | cytosol | 2.7.1.48 | poc:NCTC13071_00590 or peo:AS203_04540 | -
2'-Deoxyuridine 5'-diphosphate:oxidized-thioredoxin | trdrd + UDP <-> dUDP + trdox + H2O | cytosol | 1.17.4.1 | peo:AS203_11395 or erm:EYR00_05710 or peo:AS203_06495 or peo:AS203_11390 | -
dUTP:cytidine 5'-phosphotransferase | dUTP + Cytidine <-> CMP + H+ + dUDP | cytosol | 2.7.1.48 | poc:NCTC13071_00590 or peo:AS203_04540 | -
Thioredoxin Reductase (Nadph) | NADPH + H+ + trdox <-> NADP + trdrd | cytosol | 1.6.4.5, 1.8.1.9 | mye:AB431_13555 or tnr:Thena_0898 or peo:AS203_04485 or mhad:B586_16720 or mmi:MMAR_2277 | -
Cytidylate Kinase | ATP + H+ + dCMP <-> ADP + dCDP | cytosol | 2.7.4.14, 2.7.4.25 | pru:PRU_1828 or byl:A4V09_06825 | -
Cytidine-5'-Monophosphate Phosphohydrolase | H2O + CMP -> Phosphate + Cytidine | cytosol | 3.1.3.5, 3.1.3.91 | poc:NCTC13071_02344 or ibu:IB211_02952c or dun:FDZ78_08885 or gav:C5O27_18825 or peo:AS203_01950 or bse:Bsel_0991 or plab:C6361_35820 | -
UTP:cytidine 5'-phosphotransferase | UTP + Cytidine <-> UDP + CMP + H+ | cytosol | 2.7.1.48 | poc:NCTC13071_00590 or peo:AS203_04540 | -
ATP:cytidine 5'-phosphotransferase | ATP + Cytidine <-> ADP + CMP + H+ | cytosol | 2.7.1.-, 2.7.1.213, 2.7.1.48 | poc:NCTC13071_00590 or peo:AS203_04540 or mfc:BRM9_1693 | -
GTP:cytidine 5'-phosphotransferase | GTP + Cytidine <-> GDP + CMP + H+ | cytosol | 2.7.1.-, 2.7.1.48 | poc:NCTC13071_00590 or peo:AS203_04540 | -
CARBPSYN-RXN | H2CO3 + H2O + 2 ATP + L-Glutamine -> Carbamoylphosphate + 2 ADP + Phosphate + L-Glutamate + 2 H+ | cytosol | 6.3.5.5 | peo:AS203_04420 or poc:NCTC13071_01779 or haxi:HAALTHF_04080n | -
ASPCARBTRANS-RXN | L-Aspartate + Carbamoylphosphate -> N-Carbamoyl-L-aspartate + Phosphate + H+ | cytosol | 2.1.3.2 | peo:AS203_06785 or poc:NCTC13071_01490 | -
Dihydroorotase | H+ + N-Carbamoyl-L-aspartate <-> H2O + S-Dihydroorotate | cytosol | 3.5.2.3 | peo:AS203_06820 | -
(S)-Dihydroorotate:Nad+ Oxidoreductase | S-Dihydroorotate + NAD <-> Orotate + NADH + H+ | cytosol | 1.3.1.14, 1.3.3.2 | tsu:Tresu_2513 or pru:PRU_0543 or hli:HLI_02060 | -
OPRT | PPi + H+ + Orotidylic acid <-> PRPP + Orotate | cytosol | 2.4.2.10 | poc:NCTC13071_00814 | -
2',3'-Cyclic UMP 3'-nucleotidohydrolase | 2',3'-Cyclic UMP + H2O <-> 3'-UMP + H+ | cytosol | 3.1.4.16 | ibu:IB211_02952c or peo:AS203_04765 or bse:Bsel_0991 | -
3'-nucleotidase (3'-UMP) | H2O + 3'-UMP -> Phosphate + Uridine | cytosol | 3.1.3.6 | ibu:IB211_02952c or peo:AS203_04765 or bse:Bsel_0991 | -
2',3'-Cyclic CMP 3'-nucleotidohydrolase | 2',3'-Cyclic CMP + H2O <-> 3'-CMP + H+ | cytosol | 3.1.4.16 | ibu:IB211_02952c or peo:AS203_04765 or bse:Bsel_0991 | -
3'-nucleotidase (3'-cMP) | H2O + 3'-CMP -> Phosphate + Cytidine | cytosol | 3.1.3.6 | ibu:IB211_02952c or peo:AS203_04765 or bse:Bsel_0991 | -
ODCase | Orotidylic acid + H+ -> CO2 + UMP | cytosol | 4.1.1.23 | pdn:HMPREF9137_2334 | -
Dutp Pyrophosphatase | H2O + dUTP -> PPi + 2 H+ + dUMP | cytosol | 3.6.1.19, 3.6.1.23 | peo:AS203_11765 or bth:BT_4350 or poc:NCTC13071_02578 | -
5'-Nucleotidase (Dump) | dUMP + H2O -> Phosphate + Deoxyuridine | cytosol | 3.1.3.5 | poc:NCTC13071_02344 or ibu:IB211_02952c or dun:FDZ78_08885 or gav:C5O27_18825 or peo:AS203_01950 or bse:Bsel_0991 or plab:C6361_35820 | -
Deoxycytidine aminohydrolase | H2O + H+ + Deoxycytidine <-> Deoxyuridine + NH3 | cytosol | 3.5.4.14, 3.5.4.5 | dau:Daud_2046 or peo:AS203_06480 | -
ATP:deoxyuridine 5'-phosphotransferase | ATP + Deoxyuridine <-> ADP + H+ + dUMP | cytosol | 2.7.1.21 | poc:NCTC13071_02265 | -
Dcmp Aminohydrolase | H2O + H+ + dCMP <-> NH3 + dUMP | cytosol | 3.5.4.12 | bvu:BVU_2625 | -
5,10-Methylenetetrahydrofolate:dUMP C-methyltransferase | 5-10-Methylenetetrahydrofolate + dUMP -> dTMP + Dihydrofolate | cytosol | 2.1.1.45 | peo:AS203_04920 | -
5'-nucleotidase (dTMP) | dTMP + H2O -> Thymidine + Phosphate | cytosol | 3.1.3.35, 3.1.3.5 | poc:NCTC13071_02344 or ibu:IB211_02952c or dun:FDZ78_08885 or gav:C5O27_18825 or peo:AS203_01950 or bse:Bsel_0991 or plab:C6361_35820 | -
ATP:thymidine 5'-phosphotransferase | Thymidine + ATP <-> dTMP + ADP + H+ | cytosol | 2.7.1.21 | poc:NCTC13071_02265 | -
5-Methylcytosine aminohydrolase | 5-Methylcytosine + H2O + H+ <-> Thymine + NH3 | cytosol | 3.5.4.1 | loki:Lokiarch_40350 | -
Cytosine aminohydrolase | Cytosine + H2O + H+ -> NH3 + Uracil | cytosol | 3.5.4.1 | loki:Lokiarch_40350 | -
ATP:deoxycitidine 5'-phosphotransferase | Deoxycytidine + ATP <-> dCMP + ADP + H+ | cytosol | 2.7.1.145, 2.7.1.74 | pmz:HMPREF0659_A6629 or pdt:Prede_0698 | -
5'-Nucleotidase (Dcmp) | H2O + dCMP -> Phosphate + Deoxycytidine | cytosol | 3.1.3.-, 3.1.3.5 | poc:NCTC13071_02344 or ibu:IB211_02952c or dun:FDZ78_08885 or gav:C5O27_18825 or peo:AS203_01950 or bse:Bsel_0991 or plab:C6361_35820 | -

Subsystem: Pyrimidine metabolism